Lysine degradation - Niallia sp. Kr1
KEGG pathway niak00310
Organism: Niallia sp. Kr1 (Prokaryotes > Bacteria > Bacilli > Niallia)
Projected from a reference pathway through KEGG orthologs, so not all of it need apply to this organism.
Only part of this genome's gene assignments is listed here.
Class: Metabolism > Amino acid metabolism

## Reactions
  Enzyme N6-(dihydrolipoyl)lysine => Enzyme N6-(lipoyl)lysine. Enzyme N6-(dihydrolipoyl)lysine + NAD+ <=> Enzyme N6-(lipoyl)lysine + NADH + H+ (R07618, EC 1.8.1.4). Catalysed by dihydrolipoyl dehydrogenase: lpdA (Q5760_16875), lpdA (Q5760_18135).
  L-Lysine <=> (3S)-3,6-Diaminohexanoate (R00461, EC 5.4.3.2). Catalysed by lysine 2,3-aminomutase: ablA (Q5760_14785).
